One subsystem of Path2Models BMID000000141549, a genome-scale metabolic model of Aquifex aeolicus (strain VF5): 2 reactions and 2 genes.
The model assigns no subsystems; reactions are grouped by the KEGG pathway of their KEGG reaction, so a group may be only a fragment of its pathway. Arrows are two-way because the pipeline did not curate directions.

reaction | equation | compartment | EC | gene rule | PMID
L-tyrosine:2-oxoglutarate aminotransferase | 2-oxoglutarate + L-tyrosine zwitterion ⇌ 3-(4-hydroxyphenyl)pyruvate + L-glutamate | intracellular | 2.6.1.1, 2.6.1.5, 2.6.1.57, 2.6.1.9 | aq_1969 or aq_2084 | -
L-Tyrosine:oxygen oxidoreductase (deaminating) | H(+) + H2O + dioxygen + L-tyrosine zwitterion ⇌ H(+) + NH4(+) + 3-(4-hydroxyphenyl)pyruvate + hydrogen peroxide | intracellular | 1.4.3.2 | aq_1969 or aq_2084 | -

Genes: aq_1969, aq_2084

Subsystem: Isoquinoline alkaloid biosynthesis